Arginine and proline metabolism in an organism or community that the file does not name
Subsystem of Skeletal Muscle ['T3(81360)'] (ACabbia/tissueModels-distance), a genome-scale metabolic model of an organism or community that the file does not name. It holds 15 reactions and 14 genes.
The model file names no subsystems; reactions are grouped by the subsystem or pathway that their identifiers have in BiGG, VMH, KEGG or MetaCyc, so a group may be only a fragment of its pathway.

1. adenosylmethionine decarboxylase, EC 4.1.1.50
   S-adenosyl-L-methionine + proton → S-adenosylmethioninaminium + carbon dioxide  (cytoplasm)
   Genes: HGNC:457

2. spermidine synthase, EC 2.5.1.16
   S-adenosylmethioninaminium + 1,4-butanediammonium → 5'-S-methyl-5'-thioadenosine + proton + spermidine(3+)  (cytoplasm)
   Genes: HGNC:11296

3. arginine decarboxylase (m), EC 4.1.1.19
   L-argininium(1+) + proton → agmatinium(2+) + carbon dioxide  (mitochondrion)
   Genes: HGNC:29957

4. agmatinase (m), EC 3.5.3.11
   agmatinium(2+) + water → 1,4-butanediammonium + Urea  (mitochondrion)
   Genes: HGNC:18407

5. argininosuccinate synthase, EC 6.3.4.5
   L-aspartate(1-) + ATP(4-) + L-citrulline → AMP(2-) + (N(omega)-L-arginino)succinate(1-) + proton + diphosphate(3-)  (cytoplasm)
   Genes: HGNC:758

6. argininosuccinate lyase, EC 4.3.2.1
   (N(omega)-L-arginino)succinate(1-) ⇌ L-argininium(1+) + fumarate(2-)  (cytoplasm)
   Genes: HGNC:746

7. Ornithine Decarboxylase, EC 4.1.1.17
   proton + ornithine → carbon dioxide + 1,4-butanediammonium  (cytoplasm)
   Genes: HGNC:8109

8. Putrescine:oxygen oxidoreductase (deaminating), EC 1.4.3.10, 1.4.3.22, 1.4.3.6
   water + dioxygen + 1,4-butanediammonium → 4-ammoniobutanal + hydrogen peroxide + ammonium  (cytoplasm)
   Genes: HGNC:549 or HGNC:550 or HGNC:80

9. Aminobutyraldehyde dehydrogenase, EC 1.2.1.-, 1.2.1.19, 1.2.1.3
   4-ammoniobutanal + water + NAD(1-) → gamma-aminobutyric acid + 2 proton + NADH(2-)  (cytoplasm)
   Genes: HGNC:412

10. L-1-pyrroline-3-hydroxy-5-carboxylate dehydrogenase, EC 1.2.1.88, 1.5.1, 1.5.1.12
   (3R,5S)-1-pyrroline-3-hydroxy-5-carboxylic acid + 2 water + NAD(1-) → erythro-4-hydroxy-L-glutamate(1-) + proton + NADH(2-)  (mitochondrion)
   Genes: HGNC:406

11. L-erythro-4-Hydroxyglutamate:2-oxoglutarate aminotransferase 2, mitochondrial
   erythro-4-hydroxy-L-glutamate(1-) + oxaloacetate(2-) → 4-hydroxy-2-oxoglutarate(2-) + L-aspartate(1-)  (mitochondrion)
   Genes: HGNC:4433

12. 2-dehydro-3-deoxy-phosphogluconate aldolase, mitochondrial, EC 4.1.3.16, 4.1.3.42
   4-hydroxy-2-oxoglutarate(2-) ⇌ glyoxylate + pyruvate  (mitochondrion)

13. L-erythro-4-Hydroxyglutamate:2-oxoglutarate aminotransferase, mitochondrial, EC 2.6.1.23
   2-oxoglutarate(2-) + erythro-4-hydroxy-L-glutamate(1-) → 4-hydroxy-2-oxoglutarate(2-) + L-glutamate(1-)  (mitochondrion)
   Genes: HGNC:4433

14. pyrroline-5-carboxylate reductase (m), EC 1.5.1.2
   1-pyrroline-5-carboxylate + 2 proton + NADPH(4-) → NADP(3-) + L-proline  (mitochondrion)
   Genes: HGNC:9721

15. L-1-Pyrroline-3-hydroxy-5-carboxylate:NADP+ oxidoreductase Arginine and proline metabolism EC:1.5.1.12, EC 1.2.1.88
   (3R,5S)-1-pyrroline-3-hydroxy-5-carboxylic acid + 2 water + NADP(3-) → erythro-4-hydroxy-L-glutamate(1-) + proton + NADPH(4-)  (mitochondrion)
   Genes: HGNC:406